Arginine and proline metabolism in Escherichia coli O104 H4 str ON2011
Subsystem of AGORA2 Escherichia coli O104 H4 str ON2011, a genome-scale metabolic model of Escherichia coli O104 H4 str ON2011, version 2.01. It holds 44 reactions and 65 genes.

- 1-Pyrroline-4-hydroxy-2-carboxylate + H2O + H+ <=> 2,5-Dioxopentanoate + Ammonium in the cytosol. 1-Pyrroline-4-hydroxy-2-carboxylate aminohydrolase (decyclizing) (EC 3.5.4.22), encoded by O79_RS0114920.
- 5-Deoxyadenosine + H2O => 5-deoxyribose + Adenine in the cytosol. 5-deoxyadenosine nuclosidase, no gene assigned.
- trans-Aconitate + S-Adenosyl-L-methionine => E-3-carboxy-2-pentenedioate 6-methyl ester + S-Adenosyl-L-homocysteine in the cytosol. Trans-aconitate methyltransferase (EC 2.1.1.144), encoded by O79_RS0108260 or WP_001286556.1.
- S-Adenosyl-L-methionine + [Myeline basic protein] L-arginine <=> S-Adenosyl-L-homocysteine + H+ + [Myeline basic protein] N(omega)-methyl-L-arginine in the cytosol. S-Adenosyl-L-methionine:[myelin-basic-protein]-arginine N-omega methyltransferase, encoded by WP_000096011.1.
- N(2)-acetyl-L-ornithine + 2-Oxoglutarate <=> 2-acetamido-5-oxopentanoate + L-glutamate in the cytosol. acetylornithine transaminase (EC 2.6.1.11), encoded by 1136218.3.4883_7.peg.
- ATP + L-glutamate => ADP + L-Glutamate 5-phosphate in the cytosol. glutamate 5-kinase (EC 2.7.2.11), encoded by 1136218.3.3166.peg.
- L-Glutamate 5-phosphate + H+ + NADPH <=> L-Glutamate 5-semialdehyde + NADP+ + phosphate in the cytosol. Glutamate-5-semialdehyde dehydrogenase, reversible (EC 1.2.1.41), encoded by 1136218.3.3165.peg.
- N(2)-acetyl-L-ornithine + L-glutamate <=> N-acetyl-L-glutamate(2-) + Ornithine in the cytosol. ornithine transacetylase (EC 2.3.1.35), encoded by 1136218.3.4882.peg.
- N-acetyl-L-glutamate(2-) + ATP => N-acetyl-L-gamma-glutamyl phosphate(3-) + ADP in the cytosol. acetylglutamate kinase (EC 2.7.2.8), encoded by (WP_001295507.1 or O79_RS0124205) or (WP_001295507.1 or O79_RS0124205).
- 4-Aminobutanoate + L-arginine <=> 4-Guanidinobutanoate + Ornithine in the cytosol. L-Arginine:glycine amidinotransferase, encoded by O79_RS0116965 or O79_RS0112715 or O79_RS0102610 or O79_RS0124145 or WP_000130189.1.
- 4-Guanidinobutanoate + H2O <=> 4-Aminobutanoate + Urea in the cytosol. 4-Guanidinobutanoate amidinohydrolase, encoded by O79_RS0115265 or WP_001295686.1.
- S-Adenosyl-L-methionine + H+ => S-Adenosylmethioninamine + CO2 in the cytosol. Adenosylmethionine Decarboxylase (EC 4.1.1.50), encoded by O79_RS0116440.
- Allophanate + H2O + 3 H+ => 2 CO2 + 2 Ammonium in the cytosol. allophanate hydrolase (EC 3.5.1.54), encoded by O79_RS0113570 and O79_RS0113575.
- 4-Guanidinobutanamide + H2O => 4-Guanidinobutanoate + Ammonium in the cytosol. amidase (EC 3.5.1.4), encoded by O79_RS0115845.
- H2O + 2-Phenylacetamide => Ammonium + phenylacetate in the cytosol. amidase (EC 3.5.1.4), encoded by O79_RS0115845.
- Acetamide + H2O => Acetate + Ammonium in the cytosol. amidase (EC 3.5.1.4), encoded by O79_RS0115845.
- Acrylamide + H2O => acrylate + Ammonium in the cytosol. amidase (EC 3.5.1.4), encoded by O79_RS0115845.
- L-arginine + H+ => agmatinium(2+) + CO2 in the cytosol. arginine decarboxylase (EC 4.1.1.19), encoded by O79_RS0124985 or O79_RS0100235 or (WP_000978647.1 or WP_001295380.1).
- agmatinium(2+) + H2O => Putrescine + Urea in the cytosol. agmatinase (EC 3.5.3.11), encoded by O79_RS0100245 or WP_000105559.1.
- Putrescine + Spermidine <=> trimethylenediaminium + Homospermidine in the cytosol. Spermidine:putrescine 4-aminobutyltransferase, encoded by O79_RS0124105 or WP_001297633.1.
- 2 Putrescine <=> Homospermidine + Ammonium in the cytosol. Putrescine:putrescine 4-aminobutyltransferase (ammonia-forming), encoded by O79_RS0124105 or WP_001297633.1.
- 2-Oxoglutarate + Putrescine => 4-Aminobutanal + L-glutamate in the cytosol. Putrescine Transaminase (EC 2.6.1.29), encoded by O79_RS0119410 or WP_001297164.1.
- L-arginine <=> D-arginine in the cytosol. Arginine racemase, encoded by O79_RS0103300 or O79_RS0123615.
- L-arginine + Succinyl-CoA => CoA + H+ + N2-Succinyl-L-arginine in the cytosol. Arginine succinyltransferase (EC 2.3.1.109), encoded by O79_RS0106600 or WP_000989416.1.
- 2 H2O + 2 H+ + N2-Succinyl-L-arginine => CO2 + 2 Ammonium + N2-Succinyl-L-ornithine in the cytosol. Succinylarginine dihydrolase (EC 2.6.1.69), encoded by O79_RS0106610 or WP_000995007.1.
- 2-Oxoglutarate + N2-Succinyl-L-ornithine => L-glutamate + N2-Succinyl-L-glutamate 5-semialdehyde in the cytosol. Succinylornithine transaminase (EC 2.6.1.81), encoded by O79_RS0106595.
- H2O + NAD+ + N2-Succinyl-L-glutamate 5-semialdehyde => 2 H+ + NADH + N2-Succinyl-L-glutamate in the cytosol. Succinylglutamic semialdehyde dehydrogenase (EC 1.2.1.71), encoded by O79_RS0106605.
- H2O + N2-Succinyl-L-glutamate => L-glutamate + Succinate in the cytosol. Succinylglutamate desuccinylase (EC 3.5.1.96), encoded by (WP_000368485.1 or O79_RS0106615) or (O79_RS0106615 or WP_000368485.1).
- ATP + CO2 + Ammonium => ADP + Carbamoyl phosphate + 2 H+ in the cytosol. Carbamate kinase, encoded by WP_000661649.1 or WP_000855388.1 or O79_RS0114380 or O79_RS0115355.
- N(2)-acetyl-L-ornithine + Carbamoyl phosphate => N-Acetyl-L-citrulline + phosphate in the cytosol. N-acetylornithine carbamoyltransferase (EC 2.1.3.9), encoded by O79_RS0100255 or WP_000087298.1 or WP_000098614.1 or O79_RS0102605.
- creatinine + H2O + H+ <=> N-Methylhydantoin + Ammonium in the cytosol. Creatinine iminohydrolase, encoded by O79_RS0109320 or WP_001176295.1.
- 2-Oxoglutarate + erythro-4-hydroxy-L-glutamate(1-) => 4-hydroxy-2-oxoglutarate(2-) + L-glutamate in the cytosol. L-Erythro-4-Hydroxyglutamate:2-Oxoglutarate Aminotransferase (EC 2.6.1.1), encoded by WP_000462687.1 or O79_RS0112195.
- 4-hydroxy-2-oxoglutarate(2-) <=> glyoxylate + Pyruvate in the cytosol. 2-dehydro-3-deoxy-phosphogluconate aldolase (EC 4.1.2.14), encoded by (O79_RS0106070 and O79_RS0106070) or O79_RS0106070.
- gamma-glutamyl-gamma-butyraldehyde + H2O + NADP+ <=> gamma-glutamyl-gamma aminobutyric acid + 2 H+ + NADPH in the cytosol. gamma-glutamyl-gamma aminobutyric acid dehydrogenase (EC 1.2.1.-), encoded by O79_RS0109195 or (O79_RS0121105 or WP_001289162.1 or WP_000799956.1).
- gamma-glutamyl-gamma-butyraldehyde + H2O + NAD+ <=> gamma-glutamyl-gamma aminobutyric acid + 2 H+ + NADH in the cytosol. Gamma-glutamyl-gamma aminobutyric acid dehydrogenase, NAD (EC 1.2.1.-), encoded by O79_RS0109195 or (WP_000799956.1 or WP_001289162.1 or O79_RS0121105).
- 5-Methylthioadenosine + H2O => 5-Methylthio-D-ribose + Adenine in the cytosol. methylthioadenosine nucleosidase (EC 3.2.2.16), encoded by O79_RS0116240 and O79_RS0116240.
- NADP+ + L-proline <=> 1-Pyrroline-5-carboxylate + 2 H+ + NADPH in the cytosol. L-ProlineNADP+ 5-oxidoreductase (EC 1.5.1.2), encoded by O79_RS0115055 or WP_001295331.1.
- NAD+ + L-proline => 1-Pyrroline-5-carboxylate + 2 H+ + NADH in the cytosol. L-ProlineNAD+ 5-Oxidoreductase (EC 1.5.1.2, 1.5.99.8), encoded by O79_RS0115055 or WP_001295331.1.
- FAD + L-proline => 1-Pyrroline-5-carboxylate + FADH2 + H+ in the cytosol. Proline Dehydrogenase (EC 1.5.-.-, 1.5.99.8), encoded by O79_RS0111260.
- trans-4-hydroxy-L-proline + FAD <=> L-1-Pyrroline-3-hydroxy-5-carboxylate + FADH2 + H+ in the cytosol. Proline dehydrogenase (trans-4-Hydroxy-L-proline) (EC 1.5.99.8), encoded by O79_RS0111260.
- Glutathionylspermidine + H2O => Reduced glutathione + Spermidine in the cytosol. Glutathionylspermidine amidase (EC 3.5.1.78), encoded by O79_RS0119020.
- ATP + Reduced glutathione + Spermidine => ADP + Glutathionylspermidine + H+ + phosphate in the cytosol. Glutathionylspermidine synthetase (EC 6.3.1.8), encoded by O79_RS0119020.
- Acetyl-CoA + Spermidine => N(1)-acetylspermidinium(2+) + CoA + H+ in the cytosol. Spermidine acetyltransferase (EC 2.3.1.57), encoded by WP_001138584.1 or O79_RS0108075.
- Acetyl-CoA + Spermidine => CoA + H+ + N(8)-acetylspermidinium(2+) in the cytosol. Spermidine acetyltransferase (N8) (EC 2.3.1.57, 2.6.1.29), encoded by O79_RS0108075 or WP_001138584.1.

Genes: O79_RS0114920, O79_RS0115265, WP_001295686.1, WP_001295507.1, O79_RS0124205, O79_RS0100255, WP_000087298.1, WP_000098614.1, O79_RS0102605, O79_RS0108260, WP_001286556.1, 1136218.3.4883_7.peg, O79_RS0116440, O79_RS0100245, WP_000105559.1, O79_RS0113570, O79_RS0113575, O79_RS0115845, O79_RS0116965, O79_RS0112715, O79_RS0102610, O79_RS0124145, WP_000130189.1, O79_RS0124985, O79_RS0100235, WP_000978647.1, WP_001295380.1, O79_RS0103300, O79_RS0123615, O79_RS0106600, WP_000989416.1, WP_000661649.1, WP_000855388.1, O79_RS0114380, O79_RS0115355, O79_RS0109320, WP_001176295.1, O79_RS0106070, WP_000462687.1, O79_RS0112195, 1136218.3.3165.peg, O79_RS0109195, O79_RS0121105, WP_001289162.1, WP_000799956.1, 1136218.3.3166.peg, O79_RS0119020, WP_000096011.1, O79_RS0116240, 1136218.3.4882.peg, O79_RS0115055, WP_001295331.1, O79_RS0111260, O79_RS0124105, WP_001297633.1, O79_RS0119410, WP_001297164.1, O79_RS0106610, WP_000995007.1, WP_000368485.1, O79_RS0106615, O79_RS0106605, O79_RS0106595, WP_001138584.1, O79_RS0108075